EMBL GEMs Enterorhabdus mucosicola DSM 19490: Glycolysis / Gluconeogenesis
Organism: Enterorhabdus mucosicola DSM 19490
14 reactions and 11 genes.
The model file names no subsystems; reactions are grouped by the subsystem or pathway that their identifiers have in BiGG, VMH, KEGG or MetaCyc, so a group may be only a fragment of its pathway.

- D-Glycerate 2-phosphate ⇌ H2O + Phosphoenolpyruvate in the cytosol. Enolase (EC 4.2.1.11), encoded by WP_028026877.1.
- D-Fructose 1,6-bisphosphate ⇌ Dihydroxyacetone phosphate + Glyceraldehyde 3-phosphate in the cytosol. Fructose-bisphosphate aldolase (EC 4.1.2.13), encoded by WP_028026112.1.
- Dihydroxyacetone phosphate ⇌ Glyceraldehyde 3-phosphate in the cytosol. Triose-phosphate isomerase (EC 5.3.1.1), encoded by WP_028026389.1 or WP_028026390.1.
- D-Fructose 6-phosphate ⇌ Dihydroxyacetone + Glyceraldehyde 3-phosphate in the cytosol. Fructose 6-phosphate aldolase (EC 4.1.2), no gene assigned.
- Glyceraldehyde 3-phosphate + Nicotinamide adenine dinucleotide + Phosphate ⇌ 3-Phospho-D-glyceroyl phosphate + H+ + Nicotinamide adenine dinucleotide - reduced in the cytosol. Glyceraldehyde-3-phosphate dehydrogenase (EC 1.2.1.59), encoded by WP_028026391.1.
- 3-Phospho-D-glyceroyl phosphate + H+ + Nicotinamide adenine dinucleotide phosphate - reduced → Glyceraldehyde 3-phosphate + Nicotinamide adenine dinucleotide phosphate + Phosphate in the cytosol. Glyceraldehyde-3-phosphate dehydrogenase (NAD(P)+) (phosphorylating) (EC 1.2.1.59), encoded by WP_028026391.1.
- 3-Phospho-D-glycerate + ATP ⇌ 3-Phospho-D-glyceroyl phosphate + ADP in the cytosol. Phosphoglycerate kinase (EC 2.7.2.3), encoded by WP_028026390.1.
- D-Fructose 1,6-bisphosphate + H2O → D-Fructose 6-phosphate + Phosphate in the cytosol. Fructose-bisphosphatase (EC 3.1.3.11), encoded by WP_028026768.1.
- Beta D glucose 6 phosphate ⇌ D-Fructose 6-phosphate in the cytosol. Glucose 6 phosphate isomerase (EC 5.3.1.9), encoded by WP_084636629.1.
- D-Glucose 6-phosphate ⇌ D-Fructose 6-phosphate in the cytosol. Glucose-6-phosphate isomerase (EC 5.3.1.9), encoded by WP_084636629.1.
- D-Glycerate 2-phosphate ⇌ 3-Phospho-D-glycerate in the cytosol. Phosphoglycerate mutase (EC 5.4.2.12), encoded by WP_028027804.1 or WP_051190843.1 or WP_084636328.1.
- Glycogen + Phosphate → D-Glucose 1-phosphate in the cytosol. Glycogen phosphorylase, no gene assigned.
- ATP + D-Glucose 1-phosphate + H+ → ADPglucose + Diphosphate in the cytosol. Glucose-1-phosphate adenylyltransferase (EC 2.7.7.27), encoded by WP_028026534.1.
- ADPglucose → ADP + Glycogen + H+ in the cytosol. Glycogen synthase (ADPGlc) (EC 2.4.1.21), no gene assigned.